1,1,1-Trichloro-2,2-bis(4-chlorophenyl)ethane (DDT) degradation in Arabidopsis thaliana
Subsystem of manualGapfilling (sysbiolux/ISB705MetabolicNetworkModeling), a genome-scale metabolic model of Arabidopsis thaliana. It holds 4 reactions and 6 genes.

reaction | equation | compartment | EC | gene rule | PMID
R05376_c: 2,3-biphosphoglycerate-independent phosphoglycerate mutase family protein / phosphoglyceromutase family protein | Bis(4'-chlorophenyl)acetate => Bis(4'-chlorophenyl)methane + CO2_c | unknownCompartment3 | - | AT4G09520 | -
R05492_c: omega-3 fatty acid desaturase, chloroplast (FAD7) (FADD) | 1,1,1-Trichloro-2,2-bis(4-chlorophenyl)ethane + Oxygen_c => cis-2,3-Dihydrodiol 1,1,1-Trichloro-2,2-bis(4'-chlorophenyl)ethane | unknownCompartment3 | - | PDS3 [AT4G14210] | -
R05395_c: isoflavone reductase, putative | NAD+ + cis-2,3-Dihydrodiol 1,1,1-Trichloro-2,2-bis(4'-chlorophenyl)ethane => 2,3-Dihydroxy 1,1,1-Trichloro-2,2-bis(4'-chlorophenyl)ethane + H+_c + NADH | unknownCompartment3 | - | AT1G74470 or AT1G75280 or CER10 [AT3G55360] or PRR2 [AT4G13660] | -
R05396_c: isoflavone reductase, putative | NADP+ + cis-2,3-Dihydrodiol 1,1,1-Trichloro-2,2-bis(4'-chlorophenyl)ethane => 2,3-Dihydroxy 1,1,1-Trichloro-2,2-bis(4'-chlorophenyl)ethane + H+_c + NADPH | unknownCompartment3 | - | AT1G74470 or AT1G75280 or CER10 [AT3G55360] or PRR2 [AT4G13660] | -

Genes: AT4G09520, AT1G74470, AT1G75280, CER10, PRR2, PDS3